A KEGG organism pathway
Organism: Alteromonas mediterranea 615 (Prokaryotes > Bacteria > other Gammaproteobacteria > Alteromonas)
The steps and any description are KEGG's general ones. This genome's genes are matched to them by orthology.

Reactions
- Daidzin => Daidzein. Daidzin + H2O <=> Daidzein + beta-D-Glucose (R13051, EC 3.2.1.21). Catalysed by beta-glucosidase: I633_21360, I633_19605.
- Genistin => Genistein. Genistin + H2O <=> Genistein + beta-D-Glucose (R13052, EC 3.2.1.21). Catalysed by beta-glucosidase: I633_21360, I633_19605.
- Isoquercitrin => Quercetin. Isoquercitrin + H2O <=> Quercetin + beta-D-Glucose (R13065, EC 3.2.1.21). Catalysed by beta-glucosidase: I633_21360, I633_19605.
- Naringenin 7-O-beta-D-glucoside => Naringenin. Naringenin 7-O-beta-D-glucoside + H2O <=> Naringenin + beta-D-Glucose (R13081, EC 3.2.1.21). Catalysed by beta-glucosidase: I633_21360, I633_19605.

Name of this pathway: Degradation of flavonoids - Alteromonas mediterranea 615
KEGG pathway amh00946
Class: Metabolism > Biosynthesis of other secondary metabolites
